One subsystem of AGORA2 Streptococcus mutans NLML4, a genome-scale metabolic model of Streptococcus mutans NLML4, version 2.01: 5 reactions and 9 genes.

1. Aminobutyraldehyde Dehydrogenase, EC 1.2.1.-, 1.2.1.19, 1.2.1.3
   4-Aminobutanal + H2O + NAD+ => 4-Aminobutanoate + 2 H+ + NADH  (cytosol)
   Genes: WP_002277970.1 or SMU69_RS06625

2. beta-Alanyl-CoA cmmonia-lyase
   beta-Alanyl-CoA <=> H+ + Ammonium + acryloyl-CoA(4-)  (cytosol)
   Genes: SMU69_RS05655 or WP_002262512.1

3. beta-Alanyl-N(pai)-methyl-L-histidine hydrolase
   Anserine + H2O <=> 3-Methylhistidine + beta-alanine  (cytosol)
   Genes: SMU69_RS08100

4. N-(D-1-carboxyethyl)-beta-alanine:NAD+ oxidoreductase(beta-alanine-forming)
   beta-Alanopine + H2O + NAD+ <=> beta-alanine + H+ + NADH + Pyruvate  (cytosol)
   Genes: SMU69_RS00835 or I6L88_RS04590

5. N-Acetyl-beta-alanine amidohydrolase
   H2O + N-Acetyl-beta-alanine <=> Acetate + beta-alanine  (cytosol)
   Genes: SMU69_RS06460 or WP_019312723.1

Subsystem: Beta-alanine metabolism